817.86 (emmamglass/PATHGENN): Nitrogen metabolism
Organism: Bacteroides fragilis
6 reactions and 14 genes.
The model file names no subsystems; reactions are grouped by the subsystem or pathway that their identifiers have in BiGG, VMH, KEGG or MetaCyc, so a group may be only a fragment of its pathway.
The model names genes by KEGG entries, such as bao:BAMF_2926. These are probably homologs, not this organism's own genes.

1. ethylnitronate:oxygen 2-oxidoreductase (nitrite-forming) (rxn14250_c), EC 1.13.12.16
   Ethylnitronate + O2 + H+ + FMNH2 <-> Nitrite + H2O + FMN + Acetaldehyde  (cytosol)
   Genes: bao:BAMF_2926

2. ammonium-hydroxide:NADP+ oxidoreductase (rxn14028_c), EC 1.7.1.4
   3 NADH + 4 H+ + Nitrite -> NH4OH + H2O + 3 NAD  (cytosol)
   Genes: dal:Dalk_2354 or tma:TM0754

3. ammonia:ferricytochrome-c oxidoreductase (rxn03978_c), EC 1.7.2.2
   2 H2O + NH3 + 6 Cytochrome c3+ <-> 7 H+ + Nitrite + 6 Cytochrome c2+  (cytosol)
   Genes: dak:DaAHT2_0048 or bfs:BF9343_0352 or bfs:BF9343_0351

4. Hydroxylamine Reductase (Nadh) (rxn27936_c), EC 1.7.1.10, 1.7.99.1
   Hydroxylamine + NADH + 2 H+ -> H2O + NAD + NH3  (cytosol)
   Genes: bfs:BF9343_2117 or metc:MTCT_1320

5. ATP:carbamate phosphotransferase (rxn01016_c), EC 2.7.2.2
   Carbamate + ATP <-> ADP + Carbamoylphosphate  (cytosol)
   Genes: haxi:HAALTHF_04080n or bfr:BF2635 or bfr:BF4035 or bfr:BF2636 or ctc:CTC_01706

6. reduced ferredoxin:dinitrogen oxidoreductase (ATP-hydrolysing) (rxn06874_c), EC 1.18.6.1
   N2 + 16 H2O + 16 ATP + 8 Reducedferredoxin <-> 16 ADP + 16 Phosphate + 2 NH3 + 6 H+ + 8 Oxidizedferredoxin + H2  (cytosol)
   Genes: cki:Calkr_1798